iML1515_plus_SACA (klamt-lab/SACA_calculations): glycerol degradation I
Organism: Escherichia coli str. K-12 substr. MG1655
1 reaction.
The model file names no subsystems; reactions are grouped by the subsystem or pathway that their identifiers have in BiGG, VMH, KEGG or MetaCyc, so a group may be only a fragment of its pathway.

Boundary reactions, extracellular space, leaves the system: Glycerol.